One subsystem of SRR9205694.asm1 (Gibbons-Lab/2021_microbiome_course_data), a genome-scale metabolic model of an organism or community that the file does not name: 10 reactions and 4 genes.
The model file names no subsystems; reactions are grouped by the subsystem or pathway that their identifiers have in BiGG, VMH, KEGG or MetaCyc, so a group may be only a fragment of its pathway.

1. L-arginine transport via ABC system, EC 3.6.3.21
   L-Arginine [extracellular space] + ATP [cytosol] + H2O [cytosol] => ADP [cytosol] + L-Arginine [cytosol] + H+ [cytosol] + Phosphate [cytosol]
   Genes: k141_33_8 or k141_35_121

2. L-asparagine transport via ABC system
   L-Asparagine [extracellular space] + ATP [cytosol] + H2O [cytosol] => ADP [cytosol] + L-Asparagine [cytosol] + H+ [cytosol] + Phosphate [cytosol]
   Genes: k141_33_8 or k141_35_121

3. Glycine transport via ABC system
   ATP [cytosol] + Glycine [extracellular space] + H2O [cytosol] => ADP [cytosol] + Glycine [cytosol] + H+ [cytosol] + Phosphate [cytosol]
   Genes: k141_33_8 or k141_35_121

4. L-lysine transport via ABC system, EC 3.6.3.21
   ATP [cytosol] + H2O [cytosol] + L-Lysine [extracellular space] => ADP [cytosol] + H+ [cytosol] + L-Lysine [cytosol] + Phosphate [cytosol]
   Genes: k141_33_8 or k141_35_121

5. NAabc
   ATP [cytosol] + H2O [cytosol] + Sodium [extracellular space] => ADP [cytosol] + H+ [cytosol] + Sodium [cytosol] + Phosphate [cytosol]
   Genes: k141_33_76

6. PHEabc
   ATP [cytosol] + H2O [cytosol] + L-Phenylalanine [extracellular space] => ADP [cytosol] + H+ [cytosol] + L-Phenylalanine [cytosol] + Phosphate [cytosol]
   Genes: k141_33_8 or k141_35_121

7. L-serine transport via ABC system
   ATP [cytosol] + H2O [cytosol] + L-Serine [extracellular space] => ADP [cytosol] + H+ [cytosol] + Phosphate [cytosol] + L-Serine [cytosol]
   Genes: k141_33_8 or k141_35_121

8. L-threonine transport via ABC system
   ATP [cytosol] + H2O [cytosol] + L-Threonine [extracellular space] => ADP [cytosol] + H+ [cytosol] + Phosphate [cytosol] + L-Threonine [cytosol]
   Genes: k141_33_8 or k141_35_121 or k141_4_19

9. TRPabc
   ATP [cytosol] + H2O [cytosol] + L-Tryptophan [extracellular space] => ADP [cytosol] + H+ [cytosol] + Phosphate [cytosol] + L-Tryptophan [cytosol]
   Genes: k141_33_8 or k141_35_121

10. TYRabc
   ATP [cytosol] + H2O [cytosol] + L-Tyrosine [extracellular space] => ADP [cytosol] + H+ [cytosol] + Phosphate [cytosol] + L-Tyrosine [cytosol]
   Genes: k141_33_8 or k141_35_121

Subsystem: ATP-driven transport